Streptomycin biosynthesis in Mycobacterium tuberculosis K
Subsystem of 1249615.4 (emmamglass/PATHGENN), a genome-scale metabolic model of Mycobacterium tuberculosis K. It holds 4 reactions and 6 genes.
The model file names no subsystems; reactions are grouped by the subsystem or pathway that their identifiers have in BiGG, VMH, KEGG or MetaCyc, so a group may be only a fragment of its pathway.
The model names genes by KEGG entries, such as mtc:MT0052. These are probably homologs, not this organism's own genes.

1. 1D-myo-inositol-3-phosphate lyase (isomerizing), EC 5.5.1.4
   6-O-phosphonato-alpha-D-glucopyranose → Inositol 3-phosphate  (cytosol)
   Genes: mtc:MT0052

2. Myo-Inositol-1(Or 4)-Monophosphatase, EC 3.1.3.25
   Inositol 3-phosphate + H2O → Phosphate + L-Inositol  (cytosol)
   Genes: mtc:MT1640 or mtu:Rv2701c

3. Hexokinase, EC 2.7.1.1, 2.7.1.2
   ATP + D-Glucose ⇌ D-glucose-6-phosphate + ADP + H+  (cytosol)
   Genes: mtu:Rv0650 or xce:Xcel_2121

4. Dttp:Alpha-D-Glucose-1-Phosphate Thymidylyltransferase, EC 2.7.7.24
   Glucose-1-phosphate + TTP ⇌ PPi + dTDPglucose  (cytosol)
   Genes: mtu:Rv0334